One subsystem of AGORA2 Salmonella enterica subsp enterica serovar Agona str 72 A 52, a genome-scale metabolic model of Salmonella enterica subsp enterica serovar Agona str 72 A 52, version 2.01: 20 reactions and 35 genes.

1. aspartate kinase, irreversible
   L-aspartate + ATP -> 4-Phospho-L-aspartate + ADP  (cytosol)
   Genes: 1265674.3.3108.peg or 1265674.3.3762.peg or 1265674.3.767.peg

2. aspartate-semialdehyde dehydrogenase, EC 1.2.1.11
   L-Aspartate 4-semialdehyde + NADP+ + phosphate <-> 4-Phospho-L-aspartate + H+ + NADPH  (cytosol)
   Genes: 1265674.3.988_2.peg

3. Choline sulfate sulfohydrolase, EC 3.1.6.6
   Choline sulfate + H2O -> Choline + H+ + sulfate  (cytosol)
   Genes: SA72_RS09320

4. choline dehydrogenase, EC 1.1.1.-, 1.1.1.1
   Choline + NAD+ -> betaine aldehyde + H+ + NADH  (cytosol)
   Genes: WP_000152567.1 or SA72_RS13810 or WP_000864936.1 or SA72_RS16850 or SA72_RS14730

5. homoserine dehydrogenase (NADH), EC 1.1.1.3
   L-homoserine + NAD+ <-> L-Aspartate 4-semialdehyde + H+ + NADH  (cytosol)
   Genes: 1265674.3.3108_1.peg or 1265674.3.3762_1.peg

6. homoserine dehydrogenase (NADPH), EC 1.1.1.3
   L-homoserine + NADP+ <-> L-Aspartate 4-semialdehyde + H+ + NADPH  (cytosol)
   Genes: 1265674.3.3108.peg or 1265674.3.3762.peg

7. homoserine kinase, EC 2.7.1.39
   ATP + L-homoserine -> ADP + H+ + O-phosphonato-L-homoserine(2-)  (cytosol)
   Genes: 1265674.3.3761_6.peg

8. Threonine Synthase, EC 4.2.3.1
   H2O + O-phosphonato-L-homoserine(2-) -> phosphate + L-threonine  (cytosol)
   Genes: 1265674.3.3760.peg

9. Threonine aldolase
   L-threonine -> Acetaldehyde + Glycine  (cytosol)
   Genes: 1265674.3.3519.peg

10. glycine-cleavage complex, EC 1.4.4.2
   Glycine + H+ + Lipoylprotein -> S-Aminomethyldihydrolipoylprotein + CO2  (cytosol)
   Genes: SA72_RS08455

11. glycine cleavage complex, EC 2.1.2.10
   S-Aminomethyldihydrolipoylprotein + 5,6,7,8-Tetrahydrofolate -> Dihydrolipolprotein + 5,10-Methylenetetrahydrofolate + Ammonium  (cytosol)
   Genes: (SA72_RS08460 and SA72_RS08465) or (WP_001028589.1 or SA72_RS15585)

12. glycine-cleavage complex, EC 1.8.1.4
   Dihydrolipolprotein + NAD+ -> H+ + Lipoylprotein + NADH  (cytosol)
   Genes: (SA72_RS08460 and SA72_RS08455) or (unknown gene and SA72_RS08460 and unknown gene) or WP_000972961.1

13. Glycine Hydroxymethyltransferase, Reversible, EC 2.1.2.1
   L-serine + 5,6,7,8-Tetrahydrofolate <-> Glycine + H2O + 5,10-Methylenetetrahydrofolate  (cytosol)
   Genes: 1265674.3.2012.peg

14. glycine C-acetyltransferase irreversible
   Acetyl-CoA + Glycine -> L-2-amino-3-oxobutanoic acid + CoA  (cytosol)
   Genes: 1265674.3.3352_4.peg

15. L-threonine dehydrogenase, EC 1.1.1.103
   NAD+ + L-threonine -> L-2-amino-3-oxobutanoic acid + H+ + NADH  (cytosol)
   Genes: 1265674.3.3353.peg

16. L-Threonine Deaminase, EC 4.3.1.19
   L-threonine -> 2-Oxobutanoate + Ammonium  (cytosol)
   Genes: 1265674.3.1148_3.peg or 1265674.3.841_2.peg

17. O-carbamoyl-L-serine ammonia-lyase (decarboxylating; pyruvate-forming)
   H2O + H+ + O-Carbamoyl-L-serine <-> CO2 + 2 Ammonium + Pyruvate  (cytosol)
   Genes: WP_001518989.1 or WP_000626384.1 or WP_000624277.1

18. Phosphoserine Transaminase, EC 2.6.1.52
   3-phosphonatooxypyruvate(3-) + L-glutamate -> 2-Oxoglutarate + O-Phospho-L-serine  (cytosol)
   Genes: 1265674.3.2338_2.peg

19. Phosphoserine Phosphatase (L-Serine), EC 3.1.3.3
   H2O + O-Phospho-L-serine -> phosphate + L-serine  (cytosol)
   Genes: 1265674.3.3784_4.peg or 1265674.3.3785_4.peg or 1265674.3.4148_4.peg

20. d_Serine deaminase, EC 4.3.1.18
   D-serine -> Ammonium + Pyruvate  (cytosol)
   Genes: WP_000427987.1 or SA72_RS21400

Subsystem: Glycine, serine, alanine, and threonine metabolism